# Biotin metabolism - Serratia sp. HRI
KEGG pathway serh00780
Organism: Serratia sp. HRI (Prokaryotes > Bacteria > Enterobacteria > Serratia)
Genes are placed on KEGG's reference pathway by orthology. The organism may not use every step.
Only part of this genome's gene assignments is listed here.
Class: Metabolism > Metabolism of cofactors and vitamins

Biotin biosynthesis, pimeloyl-ACP/CoA => biotin (module M00123, complete in this genome):
Step 1: Pimeloyl-[acyl-carrier protein] => 8-Amino-7-oxononanoate. Pimeloyl-[acyl-carrier protein] + L-Alanine <=> 8-Amino-7-oxononanoate + Acyl-carrier protein + CO2 (R10124, EC 2.3.1.47). Catalysed by 8-amino-7-oxononanoate synthase: bioF (GF111_06085).
Step 2: New starting compound: Pimeloyl-CoA => 8-Amino-7-oxononanoate. Pimeloyl-CoA + L-Alanine <=> 8-Amino-7-oxononanoate + CoA + CO2 (R03210, EC 2.3.1.47). Catalysed by 8-amino-7-oxononanoate synthase: bioF.
Step 3: 8-Amino-7-oxononanoate => 7,8-Diaminononanoate. S-Adenosyl-L-methionine + 8-Amino-7-oxononanoate <=> S-Adenosyl-4-methylthio-2-oxobutanoate + 7,8-Diaminononanoate (R03231, EC 2.6.1.62). Catalysed by adenosylmethionine---8-amino-7-oxononanoate aminotransferase: bioA (GF111_06095).
Step 4: 7,8-Diaminononanoate => Dethiobiotin. ATP + 7,8-Diaminononanoate + CO2 <=> ADP + Orthophosphate + Dethiobiotin (R03182, EC 6.3.3.3). Catalysed by dethiobiotin synthetase: bioD (GF111_00885), bioD (GF111_06075).
Step 5: Dethiobiotin => Biotin. Dethiobiotin + Sulfur donor + 2 S-Adenosyl-L-methionine + 2 e- + 2 H+ <=> Biotin + 2 L-Methionine + 2 5'-Deoxyadenosine (R01078, EC 2.8.1.6). Catalysed by biotin synthase: bioB (GF111_06090).

Pimeloyl-ACP biosynthesis, BioC-BioH pathway, malonyl-ACP => pimeloyl-ACP (module M00572, partly present):
Step 1: Malonyl-[acyl-carrier protein] => Malonyl-[acp] methyl ester. S-Adenosyl-L-methionine + Malonyl-[acyl-carrier protein] <=> S-Adenosyl-L-homocysteine + Malonyl-[acp] methyl ester (R09543, EC 2.1.1.197). Catalysed by malonyl-CoA O-methyltransferase: bioC (GF111_06080).
Step 2: Malonyl-[acp] methyl ester => 3-Ketoglutaryl-[acp] methyl ester. Malonyl-[acp] methyl ester + Malonyl-[acyl-carrier protein] <=> 3-Ketoglutaryl-[acp] methyl ester + CO2 + Acyl-carrier protein (R10115, EC 2.3.1.179, 2.3.1.41). Catalysed by 3-oxoacyl-[acyl-carrier-protein] synthase I: fabB (GF111_20330); 3-oxoacyl-[acyl-carrier-protein] synthase II: fabF (GF111_02935), fabF (GF111_03670).
Step 3: 3-Ketoglutaryl-[acp] methyl ester => 3-Hydroxyglutaryl-[acp] methyl ester. 3-Ketoglutaryl-[acp] methyl ester + NADPH + H+ <=> 3-Hydroxyglutaryl-[acp] methyl ester + NADP+ (R10116, EC 1.1.1.100). Catalysed by 3-oxoacyl-[acyl-carrier protein] reductase: fabG (GF111_02945), GF111_09980, GF111_12370, GF111_15290, GF111_18310, GF111_23015.
Step 4: 3-Hydroxyglutaryl-[acp] methyl ester => Enoylglutaryl-[acp] methyl ester. 3-Hydroxyglutaryl-[acp] methyl ester <=> Enoylglutaryl-[acp] methyl ester + H2O (R10117, EC 4.2.1.59). Catalysed by 3-hydroxyacyl-[acyl-carrier-protein] dehydratase: fabZ (GF111_00405), fabZ (GF111_18030).
Step 5: Enoylglutaryl-[acp] methyl ester => Glutaryl-[acp] methyl ester. Reaction R10118.
Step 6: Glutaryl-[acp] methyl ester => 3-Ketopimeloyl-[acp] methyl ester. Glutaryl-[acp] methyl ester + Malonyl-[acyl-carrier protein] <=> 3-Ketopimeloyl-[acp] methyl ester + CO2 + Acyl-carrier protein (R10119, EC 2.3.1.179, 2.3.1.41). Catalysed by 3-oxoacyl-[acyl-carrier-protein] synthase I: fabB; 3-oxoacyl-[acyl-carrier-protein] synthase II: fabF.
Step 7: 3-Ketopimeloyl-[acp] methyl ester => 3-Hydroxypimeloyl-[acp] methyl ester. 3-Ketopimeloyl-[acp] methyl ester + NADPH + H+ <=> 3-Hydroxypimeloyl-[acp] methyl ester + NADP+ (R10120, EC 1.1.1.100). Catalysed by 3-oxoacyl-[acyl-carrier protein] reductase: fabG, GF111_09980, GF111_12370, GF111_15290, GF111_18310, GF111_23015.
Step 8: 3-Hydroxypimeloyl-[acp] methyl ester => Enoylpimeloyl-[acp] methyl ester. 3-Hydroxypimeloyl-[acp] methyl ester <=> Enoylpimeloyl-[acp] methyl ester + H2O (R10121, EC 4.2.1.59). Catalysed by 3-hydroxyacyl-[acyl-carrier-protein] dehydratase: fabZ.
Step 9: Enoylpimeloyl-[acp] methyl ester => Pimeloyl-[acyl-carrier protein] methyl ester. Reaction R10122.
Step 10: Pimeloyl-[acyl-carrier protein] methyl ester => Pimeloyl-[acyl-carrier protein]. Pimeloyl-[acyl-carrier protein] methyl ester + H2O <=> Pimeloyl-[acyl-carrier protein] + Methanol (R09725, EC 3.1.1.85). Catalysed by pimeloyl-[acyl-carrier protein] methyl ester esterase: bioH (GF111_14340).

Further reactions:
8-Amino-7-(carboxyamino)nonanoate => Dethiobiotin. 8-Amino-7-(carboxyamino)nonanoate + ATP <=> Dethiobiotin + ADP + Orthophosphate (R12934, EC 6.3.3.3). Catalysed by dethiobiotin synthetase: bioD.
Biotin => Biotinyl-5'-AMP. ATP + Biotin <=> Diphosphate + Biotinyl-5'-AMP (R01074, EC 6.3.4.15). Catalysed by BirA family transcriptional regulator, biotin operon repressor / biotin---[acetyl-CoA-carboxylase] ligase: birA (GF111_11620).
Biotinyl-5'-AMP => Holo-[carboxylase]. Biotinyl-5'-AMP + Apo-[carboxylase] <=> AMP + Holo-[carboxylase] (R05145, EC 6.3.4.15). Catalysed by BirA family transcriptional regulator, biotin operon repressor / biotin---[acetyl-CoA-carboxylase] ligase: birA.

Modules complete in this genome:
Biotin biosynthesis, pimeloyl-ACP/CoA => biotin (M00123)
